Methane metabolism in Gardnerella vaginalis
Subsystem of 2702.96 (emmamglass/bacterialvaginosis_interactions), a genome-scale metabolic model of Gardnerella vaginalis. It holds 3 reactions and 3 genes.
The model file names no subsystems; reactions are grouped by the subsystem or pathway that their identifiers have in BiGG, VMH, KEGG or MetaCyc, so a group may be only a fragment of its pathway.
Identifiers like actt:DDD63_04455 are KEGG genes, often of other species, which seem to stand in for this genome's matching genes.

- H4MPT + L-Serine <=> 5,10-Methylenetetrahydromethanopterin + H2O + Glycine in the cytosol. 5,10-methylenetetrahydromethanopterin:glycine hydroxymethyltransferase (EC 2.1.2.-, 2.1.2.1), encoded by actt:DDD63_04455.
- S-Formylglutathione + H2O <=> GSH + Formate + H+ in the cytosol. S-FORMYLGLUTATHIONE-HYDROLASE-RXN (EC 3.1.2.12), encoded by spir:CWM47_01430.
- Glycerone-phosphate + Glyceraldehyde3-phosphate <=> D-fructose-1,6-bisphosphate in the cytosol. Fructose-Bisphosphate Aldolase, Putative (EC 4.1.2.13), encoded by bla:BLA_0119.